One subsystem of Nostoc-punctiforme (paromita98/RECONSTRUCTION-OF-GENOME-SCALE-METABOLIC-MODEL), a genome-scale metabolic model of Nostoc punctiforme: 9 reactions and 2 genes.

- H2O + Acetamide → NH3 + Acetate in the cytosol. Acetamide amidohydrolase (EC 3.5.1.4), encoded by NC_010628_1_2780117_2781472. KEGG R00321; MetaNetX MNXR95815.
- 2-Oxoglutarate + L-Tryptophan ⇌ L-Glutamate + Indolepyruvate in the cytosol. L-Tryptophan:2-oxoglutarate aminotransferase (EC 2.6.1.1, 2.6.1.57, 2.6.1.27), encoded by NC_010628_1_241149_239992. KEGG R00684; MetaNetX MNXR104947.
- 2-Oxoglutarate + 5-Hydroxy-L-tryptophan ⇌ L-Glutamate + 5-Hydroxyindolepyruvate in the cytosol. 5-Hydroxy-L-tryptophan:2-oxoglutarate aminotransferase (EC 2.6.1.1, 2.6.1.57, 2.6.1.27), encoded by NC_010628_1_241149_239992. MetaNetX MNXR107675.
- H2O + H+ + 2-Phenylacetamide → NH3 + PACT in the cytosol. 2-phenylacetamide amidohydrolase (EC 3.5.1.4), encoded by NC_010628_1_2780117_2781472. KEGG R02540; MetaNetX MNXR95813.
- H2O + Indole-3-acetamide → NH3 + Indoleacetate in the cytosol. Indole-3-acetamide amidohydrolase (EC 3.5.1.4), encoded by NC_010628_1_2780117_2781472. KEGG R03096; MetaNetX MNXR95814.
- H2O + 4-Guanidinobutanamide → NH3 + 4-Guanidinobutanoate in the cytosol. 4-Guanidinobutanamide amidohydrolase (EC 3.5.1.4), encoded by NC_010628_1_2780117_2781472. KEGG R03180; MetaNetX MNXR95812.
- H2O + Acrylamide → NH3 + Acrylate in the cytosol. AMID5 (EC 3.5.1.4), encoded by NC_010628_1_2780117_2781472. KEGG R05551; MetaNetX MNXR95816.
- H2O + Benzamide → NH3 + Benzoate in the cytosol. Acylamide aminohydrolase (EC 3.5.1.4), encoded by NC_010628_1_2780117_2781472. KEGG R05590; MetaNetX MNXR109702.
- H2O + Monocarboxylic acid amide → NH3 + Carboxylic acid in the cytosol. Monocarboxylic acid amide amidohydrolase (EC 3.5.1.4), encoded by NC_010628_1_2780117_2781472. KEGG R03909; MetaNetX MNXR108518.

Subsystem: indole-3-acetate biosynthesis II